One subsystem of Bordetella_SEED_model (cristalzucsd/Achromobacter_xylosoxidans), a genome-scale metabolic model of Achromobacter: 13 reactions and 17 genes.
The model file names no subsystems; reactions are grouped by the subsystem or pathway that their identifiers have in BiGG, VMH, KEGG or MetaCyc, so a group may be only a fragment of its pathway.

reaction | equation | compartment | EC | gene rule | PMID
CDPglucose 4 6 hydro lyase | CDP-glucose → H2O + CDP-4-dehydro-6-deoxy-D-glucose | cytosol_0 | 4.2.1.45 | fig or 222.273.peg.318 | -
CDP 3 6 dideoxy D glucose 2 epimerase | CDPparatose ⇌ CDPtyvelose | cytosol_0 | 5.1.3.10 | fig or 222.273.peg.1550 | -
UDP 4 deoxy 4 formamido L arabinose undecaprenyl phosphate 4 deoxy 4 formamido L arabinosyltransferase | H+ + Undecaprenylphosphate + UDP-L-Ara4FN ⇌ UDP + Undecaprenyl phosphate alpha-L-Ara4FN | cytosol_0 | 2.4.2.-, 2.7.8.30 | fig or 222.273.peg.3381 | -
UDP glucose 4 6 hydro lyase UDP 4 dehydro 6 deoxy D glucose forming | UDP-glucose ⇌ H2O + UDP-4-oxo-6-deoxy-D-glucose | cytosol_0 | 4.2.1.76 | fig or 222.273.peg.551 | -
UDP N acetylmuramate NADP plus oxidoreductase | NADP + UDP-MurNAc ⇌ H+ + NADPH + UDP-N-acetylglucosamine enolpyruvate | cytosol_0 | 1.1.1.158, 1.3.1.98 | fig or 222.273.peg.1147 | -
Phosphoenolpyruvate UDP N acetyl D glucosamine 1 carboxyvinyl transferase | UDP-N-acetylglucosamine + Phosphoenolpyruvate ⇌ Phosphate + UDP-N-acetylglucosamine enolpyruvate | cytosol_0 | 2.5.1.7 | fig or 222.273.peg.3749 or fig or 222.273.peg.222 | -
Acetyl CoA D glucosamine 1 phosphate N acetyltransferase | Acetyl-CoA + D-Glucosamine1-phosphate → H+ + CoA + N-Acetyl-D-glucosamine1-phosphate | cytosol_0 | 2.3.1.157 | fig or 222.273.peg.270 and fig or 222.273.peg.270 | -
UTP N acetyl alpha D glucosamine 1 phosphate uridylyltransferase | N-Acetyl-D-glucosamine1-phosphate + UTP ⇌ PPi + UDP-N-acetylglucosamine | cytosol_0 | 2.7.7.23 | fig or 222.273.peg.270 and fig or 222.273.peg.270 | -
UDP N acetyl D glucosamine 2 epimerase | H2O + UDP-N-acetylglucosamine → UDP + N-Acetyl-D-mannosamine | cytosol_0 | 3.2.1.183, 5.1.3.14 | fig or 222.273.peg.1550 | -
phosphoenolpyruvate N acetyl D mannosamine C 1 carboxyvinyltransferase phosphate hydrolysing 2 carboxy 2 oxoethyl forming | H2O + Phosphoenolpyruvate + N-Acetyl-D-mannosamine → Phosphate + Neu5Ac | cytosol_0 | 2.5.1.56, 4.1.3.19 | fig or 222.273.peg.5908 | -
UDP N acetyl D glucosamine 4 epimerase | UDP-N-acetylglucosamine ⇌ UDP-N-acetyl-D-galactosamine | cytosol_0 | 5.1.3.2, 5.1.3.7 | fig or 222.273.peg.4341 or fig or 222.273.peg.4670 or fig or 222.273.peg.5340 or fig or 222.273.peg.5905 or fig or 222.273.peg.3005 or fig or 222.273.peg.5479 | -
UDP N acetyl D glucosamine 2 epimerase | UDP-N-acetylglucosamine ⇌ UDP-N-acetyl-D-mannosamine | cytosol_0 | 5.1.3.14 | fig or 222.273.peg.1550 | -
D Glucosamine 1 phosphate 1 6 phosphomutase | D-Glucosamine1-phosphate ⇌ D-Glucosamine phosphate | cytosol_0 | 5.4.2.10 | fig or 222.273.peg.4767 | -

Genes: fig, 222.273.peg.318, 222.273.peg.1550, 222.273.peg.3381, 222.273.peg.4341, 222.273.peg.4670, 222.273.peg.5340, 222.273.peg.5905, 222.273.peg.3005, 222.273.peg.5479, 222.273.peg.5908, 222.273.peg.551, 222.273.peg.1147, 222.273.peg.3749, 222.273.peg.222, 222.273.peg.270, 222.273.peg.4767

Subsystem: Amino sugar and nucleotide sugar metabolism